Metabolic pathways - Pedobacter heparinus (part 4 of 7)
KEGG pathway phe01100
Organism: Pedobacter heparinus (Prokaryotes > Bacteria > Bacteroidota > Pedobacter)
Derived from the reference map by orthology, which does not show that the pathway is active here.

PreQ1 biosynthesis, GTP => 7-Aminomethyl-7-deazaguanine (module M00988, partly present)
Step 3: 2,5-Diaminopyrimidine nucleoside triphosphate <=> 2,5-Diamino-6-(5'-triphosphoryl-3',4'-trihydroxy-2'-oxopentyl)-amino-4-oxopyrimidine. Reaction R05048 (Phep_4149), as in step 3 of module M00126.
Step 4: 2,5-Diamino-6-(5'-triphosphoryl-3',4'-trihydroxy-2'-oxopentyl)-amino-4-oxopyrimidine <=> 7,8-Dihydroneopterin 3'-triphosphate. Reaction R04639 (Phep_4149), as in step 4 of module M00126.
Step 5: 7,8-Dihydroneopterin 3'-triphosphate <=> 6-Carboxy-5,6,7,8-tetrahydropterin. 7,8-Dihydroneopterin 3'-triphosphate + H2O <=> 6-Carboxy-5,6,7,8-tetrahydropterin + Acetaldehyde + Triphosphate (R09959, EC 4.1.2.50). Catalysed by 6-pyruvoyltetrahydropterin/6-carboxytetrahydropterin synthase: Phep_4150.
Step 6: 6-Carboxy-5,6,7,8-tetrahydropterin <=> 7-Carboxy-7-carbaguanine. 6-Carboxy-5,6,7,8-tetrahydropterin <=> 7-Carboxy-7-carbaguanine + Ammonia (R10002, EC 4.3.99.3). Catalysed by 7-carboxy-7-deazaguanine synthase: Phep_2067.
Step 7: 7-Carboxy-7-carbaguanine <=> 7-Cyano-7-carbaguanine. Reaction R09978. No gene is listed for this step.
Step 8: 7-Cyano-7-carbaguanine <=> 7-Aminomethyl-7-carbaguanine. Reaction R07605. No gene is listed for this step.

Shikimate pathway, phosphoenolpyruvate + erythrose-4P => chorismate (module M00022, partly present)
Step 1: Phosphoenolpyruvate + D-Erythrose 4-phosphate <=> 2-Dehydro-3-deoxy-D-arabino-heptonate 7-phosphate. Reaction R01826. No gene is listed for this step.
Step 2: 2-Dehydro-3-deoxy-D-arabino-heptonate 7-phosphate <=> 3-Dehydroquinate. 2-Dehydro-3-deoxy-D-arabino-heptonate 7-phosphate <=> 3-Dehydroquinate + Orthophosphate (R03083, EC 4.2.3.4). Catalysed by 3-dehydroquinate synthase: Phep_0428, Phep_1514.
Step 3: 3-Dehydroquinate <=> 3-Dehydroshikimate. 3-Dehydroquinate <=> 3-Dehydroshikimate + H2O (R03084, EC 4.2.1.10). Catalysed by 3-dehydroquinate dehydratase II: Phep_2174.
Step 4: 3-Dehydroshikimate <=> Shikimate. Reaction R02413. No gene is listed for this step.
Step 5: Shikimate <=> Shikimate 3-phosphate. ATP + Shikimate <=> ADP + Shikimate 3-phosphate (R02412, EC 2.7.1.71). Catalysed by shikimate kinase: Phep_3659.
Step 6: Shikimate 3-phosphate <=> 5-O-(1-Carboxyvinyl)-3-phosphoshikimate. Phosphoenolpyruvate + Shikimate 3-phosphate <=> Orthophosphate + 5-O-(1-Carboxyvinyl)-3-phosphoshikimate (R03460, EC 2.5.1.19). Catalysed by 3-phosphoshikimate 1-carboxyvinyltransferase: Phep_1511.
Step 7: 5-O-(1-Carboxyvinyl)-3-phosphoshikimate <=> Chorismate. 5-O-(1-Carboxyvinyl)-3-phosphoshikimate <=> Chorismate + Orthophosphate (R01714, EC 4.2.3.5). Catalysed by chorismate synthase: Phep_1510.

Pyrimidine deoxyribonucleotide biosynthesis, UDP => dTTP (module M00938, partly present)
Step 1: UDP <=> dUDP. Reaction R02018 (Phep_0691, Phep_0690), as in step 7 of module M00053.
Step 2: dUDP <=> dUTP. Reaction R02331 (Phep_0538), as in step 8 of module M00053.
Step 3: dUTP <=> dUMP. dUTP + H2O <=> dUMP + Diphosphate (R02100, EC 3.6.1.23). Catalysed by dUTP diphosphatase: Phep_3841.
Step 4: dUMP <=> dTMP. dUMP + 5,10-Methylenetetrahydrofolate <=> Dihydrofolate + dTMP (R02101, EC 2.1.1.45). Catalysed by thymidylate synthase: Phep_1422.
Step 5: dTMP <=> dTDP. Reaction R02094. No gene is listed for this step.
Step 6: dTDP <=> dTTP. ATP + dTDP <=> ADP + dTTP (R02093, EC 2.7.4.6). Catalysed by nucleoside-diphosphate kinase: Phep_0538.

Glucuronate degradation, glucuronate => pyruvate + glyceraldehyde-3P (module M00061, partly present)
Step 1: D-Glucuronate <=> D-Fructuronate (R01482, EC 5.3.1.12). Catalysed by glucuronate isomerase: Phep_1162.
Step 2: D-Fructuronate <=> D-Mannonate. Reaction R02454. No gene is listed for this step.
Step 3: D-Mannonate <=> 2-Dehydro-3-deoxy-D-gluconate. D-Mannonate <=> 2-Dehydro-3-deoxy-D-gluconate + H2O (R05606, EC 4.2.1.8). Catalysed by mannonate dehydratase: Phep_1314, Phep_2262.
Step 4: 2-Dehydro-3-deoxy-D-gluconate <=> 2-Dehydro-3-deoxy-6-phospho-D-gluconate. Reaction R01541 (Phep_2264), as in step 4 of module M00631.
Step 5: 2-Dehydro-3-deoxy-6-phospho-D-gluconate <=> Pyruvate + D-Glyceraldehyde 3-phosphate. Reaction R05605 (Phep_2265), as in step 5 of module M00631.

Tyrosine degradation, tyrosine => homogentisate (module M00044, partly present)
Step 1: L-Tyrosine <=> 3-(4-Hydroxyphenyl)pyruvate. L-Tyrosine + 2-Oxoglutarate <=> 3-(4-Hydroxyphenyl)pyruvate + L-Glutamate (R00734, EC 2.6.1.1, 2.6.1.9). Catalysed by aspartate aminotransferase: Phep_1507, Phep_2569; histidinol-phosphate aminotransferase: Phep_3193.
Step 2: 3-(4-Hydroxyphenyl)pyruvate <=> Homogentisate. 3-(4-Hydroxyphenyl)pyruvate + Oxygen <=> Homogentisate + CO2 (R02521, EC 1.13.11.27). Catalysed by 4-hydroxyphenylpyruvate dioxygenase: Phep_3281.
Step 3: Homogentisate <=> 4-Maleylacetoacetate. Homogentisate + Oxygen <=> 4-Maleylacetoacetate (R02519, EC 1.13.11.5). Catalysed by homogentisate 1,2-dioxygenase: Phep_3280.
Step 4: 4-Maleylacetoacetate <=> 4-Fumarylacetoacetate. Reaction R03181. No gene is listed for this step.
Step 5: 4-Fumarylacetoacetate <=> Acetoacetate + Fumarate. Acetoacetate + Fumarate <=> 4-Fumarylacetoacetate + H2O (R01364, EC 3.7.1.2). Catalysed by fumarylacetoacetate (FAA) hydrolase: Phep_3277.

Pantothenate biosynthesis, valine/L-aspartate => pantothenate (module M00119, partly present)
Step 1: L-Valine <=> 3-Methyl-2-oxobutanoic acid. Reaction R01214 (Phep_0259, Phep_1220, Phep_3417), as in step 5 of module M00019.
Step 2: 3-Methyl-2-oxobutanoic acid <=> 2-Dehydropantoate. 5,10-Methylenetetrahydrofolate + 3-Methyl-2-oxobutanoic acid + H2O <=> Tetrahydrofolate + 2-Dehydropantoate (R01226, EC 2.1.2.11). Catalysed by 3-methyl-2-oxobutanoate hydroxymethyltransferase: Phep_0706.
Step 3: 2-Dehydropantoate <=> (R)-Pantoate. Reaction R02472. No gene is listed for this step.
Step 4: New starting compound: L-Aspartate <=> beta-Alanine. L-Aspartate <=> beta-Alanine + CO2 (R00489, EC 4.1.1.11). Catalysed by aspartate 1-decarboxylase: Phep_0135.
Step 5: (R)-Pantoate + beta-Alanine <=> Pantothenate. ATP + (R)-Pantoate + beta-Alanine <=> AMP + Diphosphate + Pantothenate (R02473, EC 6.3.2.1). Catalysed by pantoate--beta-alanine ligase: Phep_0134.

UDP-MurNAc biosynthesis, Fru-6P => UDP-MurNAc (module M00995, partly present)
Step 1: D-Fructose 6-phosphate <=> D-Glucosamine 6-phosphate. L-Glutamine + D-Fructose 6-phosphate <=> L-Glutamate + D-Glucosamine 6-phosphate (R00768, EC 2.6.1.16). Catalysed by glutamine---fructose-6-phosphate transaminase (isomerizing): Phep_0131.
Step 2: D-Glucosamine 6-phosphate <=> alpha-D-Glucosamine 1-phosphate. Reaction R02060. No gene is listed for this step.
Step 3: alpha-D-Glucosamine 1-phosphate <=> N-Acetyl-alpha-D-glucosamine 1-phosphate. Reaction R05332. No gene is listed for this step.
Step 4: N-Acetyl-alpha-D-glucosamine 1-phosphate <=> UDP-N-acetyl-alpha-D-glucosamine. Reaction R00416. No gene is listed for this step.
Step 5: UDP-N-acetyl-alpha-D-glucosamine <=> UDP-N-acetyl-3-(1-carboxyvinyl)-D-glucosamine. Phosphoenolpyruvate + UDP-N-acetyl-alpha-D-glucosamine <=> UDP-N-acetyl-3-(1-carboxyvinyl)-D-glucosamine + Orthophosphate (R00660, EC 2.5.1.7). Catalysed by UDP-N-acetylglucosamine 1-carboxyvinyltransferase: Phep_1435.
Step 6: UDP-N-acetyl-3-(1-carboxyvinyl)-D-glucosamine <=> UDP-N-acetylmuramate. UDP-N-acetylmuramate + NAD+ <=> UDP-N-acetyl-3-(1-carboxyvinyl)-D-glucosamine + NADH + H+ (R03191, EC 1.3.1.98). Catalysed by UDP-N-acetylmuramate dehydrogenase: Phep_3702. Alternatively: UDP-N-acetylmuramate + NADP+ <=> UDP-N-acetyl-3-(1-carboxyvinyl)-D-glucosamine + NADPH + H+ (R03192, EC 1.3.1.98). Catalysed by UDP-N-acetylmuramate dehydrogenase: Phep_3702.

UDP-ManNAc3NAcA biosynthesis, UDP-GlcNAc => UDP-ManNAc3NAcA (module M01035, partly present)
Step 1: UDP-N-acetyl-alpha-D-glucosamine <=> UDP-N-acetyl-2-amino-2-deoxy-D-glucuronate. UDP-N-acetyl-alpha-D-glucosamine + 2 NAD+ + H2O <=> UDP-N-acetyl-2-amino-2-deoxy-D-glucuronate + 2 NADH + 2 H+ (R00421, EC 1.1.1.136). Catalysed by UDP-N-acetyl-D-glucosamine/UDP-N-acetyl-D-galactosamine dehydrogenase: Phep_3952.
Step 2: UDP-N-acetyl-2-amino-2-deoxy-D-glucuronate <=> UDP-2-acetamido-2-deoxy-alpha-D-ribo-hex-3-uluronate. UDP-N-acetyl-2-amino-2-deoxy-D-glucuronate + NAD+ <=> UDP-2-acetamido-2-deoxy-alpha-D-ribo-hex-3-uluronate + NADH + H+ (R10140, EC 1.1.1.335). Catalysed by UDP-N-acetyl-2-amino-2-deoxyglucuronate dehydrogenase: Phep_0349, Phep_0551.
Step 3: UDP-2-acetamido-2-deoxy-alpha-D-ribo-hex-3-uluronate <=> UDP-2-acetamido-3-amino-2,3-dideoxy-alpha-D-glucuronate. UDP-2-acetamido-2-deoxy-alpha-D-ribo-hex-3-uluronate + L-Glutamate <=> UDP-2-acetamido-3-amino-2,3-dideoxy-alpha-D-glucuronate + 2-Oxoglutarate (R10141, EC 2.6.1.98). Catalysed by UDP-2-acetamido-2-deoxy-ribo-hexuluronate aminotransferase: Phep_0549.
Step 4: UDP-2-acetamido-3-amino-2,3-dideoxy-alpha-D-glucuronate <=> UDP-2,3-diacetamido-2,3-dideoxy-alpha-D-glucuronate. Acetyl-CoA + UDP-2-acetamido-3-amino-2,3-dideoxy-alpha-D-glucuronate <=> CoA + UDP-2,3-diacetamido-2,3-dideoxy-alpha-D-glucuronate (R10100, EC 2.3.1.201). Catalysed by UDP-2-acetamido-3-amino-2,3-dideoxy-glucuronate N-acetyltransferase: Phep_0550.
Step 5: UDP-2,3-diacetamido-2,3-dideoxy-alpha-D-glucuronate <=> UDP-2,3-diacetamido-2,3-dideoxy-alpha-D-mannuronate. Reaction R09600. No gene is listed for this step.

Phenylalanine biosynthesis, chorismate => phenylpyruvate => phenylalanine (module M00024, partly present)
Step 1: Chorismate <=> Prephenate (R01715, EC 5.4.99.5). Catalysed by chorismate mutase: Phep_1512.
Step 2: Prephenate <=> Phenylpyruvate. Prephenate <=> Phenylpyruvate + H2O + CO2 (R01373, EC 4.2.1.51). Catalysed by prephenate dehydratase: Phep_1513.
Step 3: Phenylpyruvate <=> L-Phenylalanine. L-Phenylalanine + 2-Oxoglutarate <=> Phenylpyruvate + L-Glutamate (R00694, EC 2.6.1.1, 2.6.1.9). Catalysed by aspartate aminotransferase: Phep_1507, Phep_2569; histidinol-phosphate aminotransferase: Phep_3193.

Coenzyme M biosynthesis (module M00358, partly present)
Step 1: Phosphoenolpyruvate <=> (2R)-O-Phospho-3-sulfolactate. (2R)-O-Phospho-3-sulfolactate <=> Sulfite + Phosphoenolpyruvate (R07476, EC 4.4.1.19). Catalysed by phosphosulfolactate synthase: Phep_4158.
Step 2: (2R)-O-Phospho-3-sulfolactate <=> (2R)-3-Sulfolactate. (2R)-O-Phospho-3-sulfolactate + H2O <=> (2R)-3-Sulfolactate + Orthophosphate (R05789, EC 3.1.3.71). Catalysed by 2-phosphosulfolactate phosphatase: Phep_0407.
Step 3: (2R)-3-Sulfolactate <=> 3-Sulfopyruvate. (2R)-3-Sulfolactate + NAD+ <=> 3-Sulfopyruvate + NADH + H+ (R07136, EC 1.1.1.37). Catalysed by malate dehydrogenase: Phep_0864.
Step 4: 3-Sulfopyruvate <=> Sulfoacetaldehyde. Reaction R05774. No gene is listed for this step.
Step 5: Sulfoacetaldehyde <=> Coenzyme M. Reaction R09153. No gene is listed for this step.

C1-unit interconversion, prokaryotes (module M00140, partly present)
Step 1: Tetrahydrofolate <=> 5,10-Methylenetetrahydrofolate. 5,10-Methylenetetrahydrofolate + Glycine + H2O <=> Tetrahydrofolate + L-Serine (R00945, EC 2.1.2.1). Catalysed by glycine hydroxymethyltransferase: Phep_3859.
Step 2: 5,10-Methylenetetrahydrofolate <=> 5,10-Methenyltetrahydrofolate. 5,10-Methylenetetrahydrofolate + NADP+ <=> 5,10-Methenyltetrahydrofolate + NADPH (R01220, EC 1.5.1.5). Catalysed by methylenetetrahydrofolate dehydrogenase (NADP+) / methenyltetrahydrofolate cyclohydrolase: Phep_2069.
Step 3: 5,10-Methenyltetrahydrofolate <=> 10-Formyltetrahydrofolate. 5,10-Methenyltetrahydrofolate + H2O <=> 10-Formyltetrahydrofolate + H+ (R01655, EC 3.5.4.9). Catalysed by methylenetetrahydrofolate dehydrogenase (NADP+) / methenyltetrahydrofolate cyclohydrolase: Phep_2069.
Step 4: 10-Formyltetrahydrofolate <=> Tetrahydrofolate. Reaction R00943. No gene is listed for this step.

Propanoyl-CoA metabolism, propanoyl-CoA => succinyl-CoA (module M00741, partly present)
Step 1: Propanoyl-CoA <=> (S)-Methylmalonyl-CoA. ATP + Propanoyl-CoA + HCO3- <=> ADP + Orthophosphate + (S)-Methylmalonyl-CoA (R01859, EC 6.4.1.3). Catalysed by propionyl-CoA carboxylase beta subunit: Phep_0639.
Step 2: (S)-Methylmalonyl-CoA <=> (R)-Methylmalonyl-CoA. (R)-Methylmalonyl-CoA <=> (S)-Methylmalonyl-CoA (R02765, EC 5.1.99.1). Catalysed by methylmalonyl-CoA/ethylmalonyl-CoA epimerase: Phep_1564.
Step 3: (R)-Methylmalonyl-CoA <=> Succinyl-CoA (R00833, EC 5.4.99.2). Catalysed by methylmalonyl-CoA mutase, N-terminal domain: Phep_3607; methylmalonyl-CoA mutase, C-terminal domain: Phep_4240.

Assimilatory sulfate reduction, sulfate => H2S (module M00176, partly present)
Step 1: Sulfate <=> Adenylyl sulfate. ATP + Sulfate <=> Diphosphate + Adenylyl sulfate (R00529, EC 2.7.7.4). Catalysed by sulfate adenylyltransferase subunit 1: Phep_3087; sulfate adenylyltransferase subunit 2: Phep_3088.
Step 2: Adenylyl sulfate <=> 3'-Phosphoadenylyl sulfate. Reaction R00509. No gene is listed for this step.
Step 3: 3'-Phosphoadenylyl sulfate <=> Sulfite. Thioredoxin + 3'-Phosphoadenylyl sulfate <=> Thioredoxin disulfide + Sulfite + Adenosine 3',5'-bisphosphate (R02021, EC 1.8.4.8). Catalysed by phosphoadenosine phosphosulfate reductase: Phep_3089.
Step 4: Sulfite <=> Hydrogen sulfide. Hydrogen sulfide + 6 Oxidized ferredoxin + 3 H2O <=> Sulfite + 6 Reduced ferredoxin + 6 H+ (R00859, EC 1.8.7.1). Catalysed by sulfite reductase (ferredoxin): Phep_3092.

Galactose degradation, Leloir pathway, galactose => alpha-D-glucose-1P (module M00632, partly present)
Step 1: D-Galactose <=> alpha-D-Galactose (R10619, EC 5.1.3.3). Catalysed by aldose 1-epimerase: Phep_2135, Phep_2727.
Step 2: alpha-D-Galactose <=> alpha-D-Galactose 1-phosphate. ATP + alpha-D-Galactose <=> ADP + alpha-D-Galactose 1-phosphate (R01092, EC 2.7.1.6). Catalysed by galactokinase: Phep_2134.
Step 3: alpha-D-Galactose 1-phosphate + UDP-glucose <=> UDP-alpha-D-galactose + D-Glucose 1-phosphate. Reaction R00955. No gene is listed for this step.
Step 4: UDP-alpha-D-galactose <=> UDP-glucose. UDP-glucose <=> UDP-alpha-D-galactose (R00291, EC 5.1.3.2). Catalysed by UDP-glucose 4-epimerase: Phep_3613, Phep_3929.

Guanine ribonucleotide degradation, GMP => Urate (module M00959, partly present)
Step 1: GMP <=> Guanosine. GMP + H2O <=> Guanosine + Orthophosphate (R01227, EC 3.1.3.5). Catalysed by 5'-nucleotidase: Phep_2185, Phep_3862; 5'-nucleotidase: Phep_0089; 5'/3'-nucleotidase: Phep_3500, Phep_3515.
Step 2: Guanosine <=> Guanine. Guanosine + Orthophosphate <=> Guanine + alpha-D-Ribose 1-phosphate (R02147, EC 2.4.2.1). Catalysed by purine-nucleoside phosphorylase: Phep_0646; purine/pyrimidine-nucleoside phosphorylase: Phep_1041.
Step 3: Guanine <=> Xanthine. Guanine + H2O <=> Xanthine + Ammonia (R01676, EC 3.5.4.3). Catalysed by guanine deaminase: Phep_0860.
Step 4: Xanthine <=> Urate. Reaction R02103 or R02107. No gene is listed for this step.

Thiamine salvage pathway, HMP/HET => TMP (module M00899, partly present)
Step 1: 5-(2-Hydroxyethyl)-4-methylthiazole <=> 4-Methyl-5-(2-phosphooxyethyl)thiazole. Reaction R04448. No gene is listed for this step.
Step 2: New starting compound: 4-Amino-5-hydroxymethyl-2-methylpyrimidine <=> 4-Amino-2-methyl-5-(phosphooxymethyl)pyrimidine. ATP + 4-Amino-5-hydroxymethyl-2-methylpyrimidine <=> ADP + 4-Amino-2-methyl-5-(phosphooxymethyl)pyrimidine (R03471, EC 2.7.1.49). Catalysed by hydroxymethylpyrimidine/phosphomethylpyrimidine kinase: Phep_2468.
Step 3: 4-Amino-2-methyl-5-(phosphooxymethyl)pyrimidine <=> 4-Amino-5-hydroxymethyl-2-methylpyrimidine diphosphate. Reaction R04509 (Phep_2468), as in step 7 of module M00127.
Step 4: 4-Amino-5-hydroxymethyl-2-methylpyrimidine diphosphate + 4-Methyl-5-(2-phosphooxyethyl)thiazole <=> Thiamin monophosphate. 4-Amino-5-hydroxymethyl-2-methylpyrimidine diphosphate + 4-Methyl-5-(2-phosphooxyethyl)thiazole <=> Diphosphate + Thiamin monophosphate (R03223, EC 2.5.1.3). Catalysed by thiamine-phosphate pyrophosphorylase: Phep_0119, Phep_2467, Phep_2469.

CMP-Pse5Ac7Ac biosynthesis, UDP-GlcNAc => CMP-Pse5Ac7Ac (module M01007, partly present)
Step 1: UDP-N-acetyl-alpha-D-glucosamine <=> UDP-2-acetamido-2,6-dideoxy-beta-L-arabino-hexos-4-ulose. UDP-N-acetyl-alpha-D-glucosamine <=> UDP-2-acetamido-2,6-dideoxy-beta-L-arabino-hexos-4-ulose + H2O (R09697, EC 4.2.1.115). Catalysed by UDP-N-acetylglucosamine 4,6-dehydratase: Phep_3947.
Step 2: UDP-2-acetamido-2,6-dideoxy-beta-L-arabino-hexos-4-ulose <=> UDP-4-amino-4,6-dideoxy-N-acetyl-beta-L-altrosamine. Reaction R09825. No gene is listed for this step.
Step 3: UDP-4-amino-4,6-dideoxy-N-acetyl-beta-L-altrosamine <=> UDP-2,4-bis(acetamido)-2,4,6-trideoxy-beta-L-altropyranose. Reaction R09842. No gene is listed for this step.
Step 4: UDP-2,4-bis(acetamido)-2,4,6-trideoxy-beta-L-altropyranose <=> 2,4-Bis(acetamido)-2,4,6-trideoxy-beta-L-altropyranose. UDP-2,4-bis(acetamido)-2,4,6-trideoxy-beta-L-altropyranose + H2O <=> 2,4-Bis(acetamido)-2,4,6-trideoxy-beta-L-altropyranose + UDP (R09834, EC 3.6.1.57). Catalysed by UDP-2,4-diacetamido-2,4,6-trideoxy-beta-L-altropyranose hydrolase: Phep_3944.
Step 5: 2,4-Bis(acetamido)-2,4,6-trideoxy-beta-L-altropyranose <=> Pseudaminic acid. Reaction R09841. No gene is listed for this step.
Step 6: Pseudaminic acid <=> CMP-pseudaminic acid. Pseudaminic acid + CTP <=> CMP-pseudaminic acid + Diphosphate (R09843, EC 2.7.7.81). Catalysed by pseudaminic acid cytidylyltransferase: Phep_3941.

Serine biosynthesis, glycerate-3P => serine (module M00020, partly present)
Step 1: 3-Phospho-D-glycerate <=> 3-Phosphonooxypyruvate. 3-Phospho-D-glycerate + NAD+ <=> 3-Phosphonooxypyruvate + NADH + H+ (R01513, EC 1.1.1.95). Catalysed by D-3-phosphoglycerate dehydrogenase / 2-oxoglutarate reductase: Phep_0261, Phep_1858, Phep_3505, Phep_3811.
Step 2: 3-Phosphonooxypyruvate <=> O-Phospho-L-serine. O-Phospho-L-serine + 2-Oxoglutarate <=> 3-Phosphonooxypyruvate + L-Glutamate (R04173, EC 2.6.1.52). Catalysed by phosphoserine aminotransferase: Phep_1857.
Step 3: O-Phospho-L-serine <=> L-Serine. Reaction R00582. No gene is listed for this step.

Glycogen degradation, glycogen => glucose-6P (module M00855, partly present)
Step 1: Starch <=> D-Glucose 1-phosphate. Starch + Orthophosphate <=> Amylose + D-Glucose 1-phosphate (R02111, EC 2.4.1.1). Catalysed by glycogen phosphorylase: Phep_2105.
Step 2: D-Glucose 1-phosphate <=> D-Glucose 6-phosphate (R08639, EC 5.4.2.2). Catalysed by phosphoglucomutase: Phep_2334.

Zeaxanthin biosynthesis, lycopene => beta-carotene => zeaxanthin (module M01045, partly present)
Step 1: Lycopene <=> gamma-Carotene. Reaction R05341. No gene is listed for this step.
Step 2: gamma-Carotene <=> beta-Carotene. Reaction R03824. No gene is listed for this step.
Step 3: beta-Carotene => beta-Cryptoxanthin. beta-Carotene + 2 Reduced ferredoxin + H+ + Oxygen <=> beta-Cryptoxanthin + 2 Oxidized ferredoxin + H2O (R07558, EC 1.14.15.24). Catalysed by beta-carotene 3-hydroxylase: Phep_2089.
Step 4: beta-Cryptoxanthin => Zeaxanthin. beta-Cryptoxanthin + 2 Reduced ferredoxin + H+ + Oxygen <=> Zeaxanthin + 2 Oxidized ferredoxin + H2O (R07559, EC 1.14.15.24). Catalysed by beta-carotene 3-hydroxylase: Phep_2089.

Further reactions
  (S)-3-Hydroxyhexadecanoyl-CoA <=> 3-Oxopalmitoyl-CoA. (S)-3-Hydroxyhexadecanoyl-CoA + NAD+ <=> 3-Oxopalmitoyl-CoA + NADH + H+ (R04737, EC 1.1.1.35). Catalysed by 3-hydroxyacyl-CoA dehydrogenase: Phep_3724.
  3-Oxopalmitoyl-CoA <=> Tetradecanoyl-CoA + Acetyl-CoA. Tetradecanoyl-CoA + Acetyl-CoA <=> CoA + 3-Oxopalmitoyl-CoA (R03991, EC 2.3.1.16). Catalysed by acetyl-CoA acyltransferase: Phep_3723.
  (S)-3-Hydroxytetradecanoyl-CoA <=> 3-Oxotetradecanoyl-CoA. (S)-3-Hydroxytetradecanoyl-CoA + NAD+ <=> 3-Oxotetradecanoyl-CoA + NADH (R04739, EC 1.1.1.35). Catalysed by 3-hydroxyacyl-CoA dehydrogenase: Phep_3724.
  3-Oxotetradecanoyl-CoA <=> Lauroyl-CoA + Acetyl-CoA. Lauroyl-CoA + Acetyl-CoA <=> CoA + 3-Oxotetradecanoyl-CoA (R03858, EC 2.3.1.16). Catalysed by acetyl-CoA acyltransferase: Phep_3723.
  (S)-3-Hydroxydodecanoyl-CoA <=> 3-Oxododecanoyl-CoA. (S)-3-Hydroxydodecanoyl-CoA + NAD+ <=> 3-Oxododecanoyl-CoA + NADH + H+ (R04741, EC 1.1.1.35). Catalysed by 3-hydroxyacyl-CoA dehydrogenase: Phep_3724.
  3-Oxododecanoyl-CoA <=> Decanoyl-CoA + Acetyl-CoA. Decanoyl-CoA + Acetyl-CoA <=> CoA + 3-Oxododecanoyl-CoA (R04742, EC 2.3.1.16). Catalysed by acetyl-CoA acyltransferase: Phep_3723.
  (S)-Hydroxydecanoyl-CoA <=> 3-Oxodecanoyl-CoA. (S)-Hydroxydecanoyl-CoA + NAD+ <=> 3-Oxodecanoyl-CoA + NADH + H+ (R04743, EC 1.1.1.35). Catalysed by 3-hydroxyacyl-CoA dehydrogenase: Phep_3724.
  3-Oxodecanoyl-CoA <=> Octanoyl-CoA + Acetyl-CoA. Octanoyl-CoA + Acetyl-CoA <=> CoA + 3-Oxodecanoyl-CoA (R03778, EC 2.3.1.16). Catalysed by acetyl-CoA acyltransferase: Phep_3723.
  (S)-3-Hydroxyoctanoyl-CoA <=> 3-Oxooctanoyl-CoA. (S)-3-Hydroxyoctanoyl-CoA + NAD+ <=> 3-Oxooctanoyl-CoA + NADH + H+ (R04745, EC 1.1.1.35). Catalysed by 3-hydroxyacyl-CoA dehydrogenase: Phep_3724.
  3-Oxooctanoyl-CoA <=> Hexanoyl-CoA + Acetyl-CoA. Hexanoyl-CoA + Acetyl-CoA <=> CoA + 3-Oxooctanoyl-CoA (R04747, EC 2.3.1.16). Catalysed by acetyl-CoA acyltransferase: Phep_3723.
  (S)-Hydroxyhexanoyl-CoA <=> 3-Oxohexanoyl-CoA. (S)-Hydroxyhexanoyl-CoA + NAD+ <=> 3-Oxohexanoyl-CoA + NADH + H+ (R04748, EC 1.1.1.35). Catalysed by 3-hydroxyacyl-CoA dehydrogenase: Phep_3724.
  3-Oxohexanoyl-CoA <=> Butanoyl-CoA + Acetyl-CoA. Acetyl-CoA + Butanoyl-CoA <=> CoA + 3-Oxohexanoyl-CoA (R01177, EC 2.3.1.16, 2.3.1.9). Catalysed by acetyl-CoA C-acetyltransferase: Phep_2901; acetyl-CoA acyltransferase: Phep_3723.
  Crotonoyl-CoA <=> (S)-3-Hydroxybutanoyl-CoA. (S)-3-Hydroxybutanoyl-CoA <=> Crotonoyl-CoA + H2O (R03026, EC 4.2.1.150). Catalysed by short-chain-enoyl-CoA hydratase: Phep_4239.
  (S)-3-Hydroxybutanoyl-CoA <=> Acetoacetyl-CoA. (S)-3-Hydroxybutanoyl-CoA + NAD+ <=> Acetoacetyl-CoA + NADH + H+ (R01975, EC 1.1.1.35). Catalysed by 3-hydroxyacyl-CoA dehydrogenase: Phep_3724.
  Acetoacetyl-CoA <=> Acetyl-CoA. 2 Acetyl-CoA <=> CoA + Acetoacetyl-CoA (R00238, EC 2.3.1.16, 2.3.1.9). Catalysed by acetyl-CoA C-acetyltransferase: Phep_2901; acetyl-CoA acyltransferase: Phep_3723.
  3-Oxopropanoate <=> 3-Hydroxypropanoate. 3-Hydroxypropanoate + NADP+ <=> 3-Oxopropanoate + NADPH + H+ (R09289, EC 1.1.1.-). Catalysed by 3-hydroxy acid dehydrogenase / malonic semialdehyde reductase: Phep_0979.
  3-Oxo-OPC8-CoA <=> OPC6-CoA. OPC6-CoA + Acetyl-CoA <=> CoA + 3-Oxo-OPC8-CoA (R07891, EC 2.3.1.16). Catalysed by acetyl-CoA acyltransferase: Phep_3723.
  3-Oxo-OPC6-CoA <=> OPC4-CoA. OPC4-CoA + Acetyl-CoA <=> CoA + 3-Oxo-OPC6-CoA (R07895, EC 2.3.1.16). Catalysed by acetyl-CoA acyltransferase: Phep_3723.
  3-Oxo-OPC4-CoA <=> (+)-7-Isojasmonic acid CoA. (+)-7-Isojasmonic acid CoA + Acetyl-CoA <=> CoA + 3-Oxo-OPC4-CoA (R07899, EC 2.3.1.16). Catalysed by acetyl-CoA acyltransferase: Phep_3723.
  (2S)-Ethylmalonyl-CoA <=> (2R)-Ethylmalonyl-CoA (R09979, EC 5.1.99.1). Catalysed by methylmalonyl-CoA/ethylmalonyl-CoA epimerase: Phep_1564.
  2-Oxoglutarate <=> L-Glutamate. L-Glutamate + NADP+ + H2O <=> 2-Oxoglutarate + Ammonia + NADPH + H+ (R00248, EC 1.4.1.13, 1.4.1.3, 1.4.1.4). Catalysed by glutamate dehydrogenase (NAD(P)+): Phep_3219; glutamate dehydrogenase (NADP+): Phep_1212; glutamate synthase (NADPH) large chain: Phep_2131; glutamate synthase (NADPH) small chain: Phep_2132.
  D-Erythrose 4-phosphate + Glycerone phosphate <=> Sedoheptulose 1,7-bisphosphate. Sedoheptulose 1,7-bisphosphate <=> Glycerone phosphate + D-Erythrose 4-phosphate (R01829, EC 4.1.2.13). Catalysed by fructose-bisphosphate aldolase, class I: Phep_3478; fructose-bisphosphate aldolase, class II: Phep_1415.
  Uroporphyrinogen III <=> Precorrin 2. 2 S-Adenosyl-L-methionine + Uroporphyrinogen III <=> 2 S-Adenosyl-L-homocysteine + Precorrin 2 (R03194, EC 2.1.1.107). Catalysed by uroporphyrin-III C-methyltransferase: Phep_3091.
  trans-Anhydromevalonate 5-phosphate <=> Isopentenyl phosphate. trans-Anhydromevalonate 5-phosphate <=> Isopentenyl phosphate + CO2 (R12895, EC 4.1.1.126). Catalysed by flavin prenyltransferase: Phep_2938.
  5-Oxopentanoate <=> Glutarate. 5-Oxopentanoate + NAD+ + H2O <=> Glutarate + NADH + H+ (R02401, EC 1.2.1.20). Catalysed by succinate-semialdehyde dehydrogenase / glutarate-semialdehyde dehydrogenase: Phep_2100.
  Glutaryl-CoA <=> Crotonoyl-CoA. Glutaryl-CoA + Electron-transferring flavoprotein <=> Crotonoyl-CoA + Reduced electron-transferring flavoprotein + CO2 (R02488, EC 1.3.8.6). Catalysed by glutaryl-CoA dehydrogenase: Phep_1209, Phep_2329.
  L-2-Aminoadipate 6-semialdehyde <=> L-2-Aminoadipate (R13037). Catalysed by L-aminoadipate-semialdehyde dehydrogenase: Phep_2418.
  D-Glycerate <=> 2-Phospho-D-glycerate. D-Glycerate + ATP <=> 2-Phospho-D-glycerate + ADP (R08572, EC 2.7.1.165). Catalysed by glycerate 2-kinase: Phep_3045.
  Uridine <=> alpha-D-Ribose 1-phosphate. Uridine + Orthophosphate <=> Uracil + alpha-D-Ribose 1-phosphate (R01876, EC 2.4.2.2, 2.4.2.3). Catalysed by uridine phosphorylase: Phep_2180; purine/pyrimidine-nucleoside phosphorylase: Phep_1041.
  Demethylmenaquinol <=> Menaquinol. Demethylmenaquinol + S-Adenosyl-L-methionine <=> Menaquinol + S-Adenosyl-L-homocysteine (R09736, EC 2.1.1.163). Catalysed by demethylmenaquinone methyltransferase / 2-methoxy-6-polyprenyl-1,4-benzoquinol methylase: Phep_0977.
  4-Hydroxybenzoate + all-trans-Polyprenyl diphosphate <=> 4-Hydroxy-3-polyprenylbenzoate. all-trans-Polyprenyl diphosphate + 4-Hydroxybenzoate <=> 4-Hydroxy-3-polyprenylbenzoate + Diphosphate (R05000, EC 2.5.1.39). Catalysed by 4-hydroxybenzoate polyprenyltransferase: Phep_0975.
  4-Hydroxy-3-polyprenylbenzoate <=> 2-Polyprenylphenol. 2-Polyprenylphenol + CO2 <=> 4-Hydroxy-3-polyprenylbenzoate (R04985, EC 4.1.1.98). Catalysed by 4-hydroxy-3-polyprenylbenzoate decarboxylase: Phep_2913; flavin prenyltransferase: Phep_2938.
  2-Methoxy-6-all-trans-polyprenyl-1,4-benzoquinol <=> 5-Methoxy-2-methyl-3-(all-trans-polyprenyl)benzene-1,4-diol. S-Adenosyl-L-methionine + 2-Methoxy-6-all-trans-polyprenyl-1,4-benzoquinol <=> S-Adenosyl-L-homocysteine + 5-Methoxy-2-methyl-3-(all-trans-polyprenyl)benzene-1,4-diol (R09737, EC 2.1.1.201). Catalysed by demethylmenaquinone methyltransferase / 2-methoxy-6-polyprenyl-1,4-benzoquinol methylase: Phep_0977.
  UDP-glucose <=> UDP-glucuronate. UDP-glucose + H2O + 2 NAD+ <=> UDP-glucuronate + 2 NADH + 2 H+ (R00286, EC 1.1.1.22). Catalysed by UDPglucose 6-dehydrogenase: Phep_3615, Phep_3925.
  D-Xylulose <=> D-Xylulose 5-phosphate. ATP + D-Xylulose <=> ADP + D-Xylulose 5-phosphate (R01639, EC 2.7.1.17). Catalysed by xylulokinase: Phep_1605.
  Cob(II)yrinate a,c diamide <=> Adenosyl cobyrinate a,c diamide. 2 ATP + 2 Cob(II)yrinate a,c diamide + [Reduced NADPH---hemoprotein reductase] <=> 2 Triphosphate + 2 Adenosyl cobyrinate a,c diamide + [Oxidized NADPH---hemoprotein reductase] (R12184, EC 2.5.1.17). Catalysed by cob(I)alamin adenosyltransferase: Phep_2576.
  (GlcA)2 (GlcN)1 (GlcNAc)1 (S)3 <=> (GlcA)2 (GlcN)1 (GlcNAc)1 (S)2. G13036 + H2O <=> G13037 + Sulfate (R07814, EC 3.10.1.1). Catalysed by N-sulfoglucosamine sulfohydrolase: Phep_2826.
  (GlcA)2 (GlcNAc)2 (S)2 <=> (GlcA)2 (GlcNAc)1 (S)2. G13038 + H2O <=> G13039 + N-Acetyl-D-glucosamine (R07816, EC 3.2.1.50). Catalysed by alpha-N-acetylglucosaminidase: Phep_3401, Phep_3402, Phep_3785.
  Phenylacetyl-CoA <=> 2-(1,2-Epoxy-1,2-dihydrophenyl)acetyl-CoA. Phenylacetyl-CoA + Oxygen + NADPH + H+ <=> 2-(1,2-Epoxy-1,2-dihydrophenyl)acetyl-CoA + H2O + NADP+ (R09838, EC 1.14.13.149). Catalysed by ring-1,2-phenylacetyl-CoA epoxidase subunit PaaE: Phep_0508.
  (3S)-3-Hydroxyadipyl-CoA <=> 3-Oxoadipyl-CoA. (3S)-3-Hydroxyadipyl-CoA + NAD+ <=> 3-Oxoadipyl-CoA + NADH + H+ (R06941, EC 1.1.1.157). Catalysed by 3-hydroxybutyryl-CoA dehydrogenase: Phep_1894.
  3-Oxoadipyl-CoA <=> Succinyl-CoA. Succinyl-CoA + Acetyl-CoA <=> CoA + 3-Oxoadipyl-CoA (R00829, EC 2.3.1.16). Catalysed by acetyl-CoA acyltransferase: Phep_3723.
  3,4-Dihydroxy-L-phenylalanine <=> 4,5-seco-Dopa. 3,4-Dihydroxy-L-phenylalanine + Oxygen <=> 4,5-seco-Dopa (R08836, EC 1.13.11.-). Catalysed by 4,5-DOPA dioxygenase extradiol: Phep_4269.
  Coproporphyrin III <=> Fe-coproporphyrin III. Fe-coproporphyrin III + 2 H+ <=> Coproporphyrin III + Fe2+ (R11329, EC 4.99.1.9). Catalysed by protoporphyrin/coproporphyrin ferrochelatase: Phep_3617.
  L-Tryptophan <=> L-Formylkynurenine. L-Tryptophan + Oxygen <=> L-Formylkynurenine (R00678, EC 1.13.11.11). Catalysed by tryptophan 2,3-dioxygenase: Phep_0260.
  (Z)-But-2-ene-1,2,3-tricarboxylate <=> (2S,3R)-3-Hydroxybutane-1,2,3-tricarboxylate. (2S,3R)-3-Hydroxybutane-1,2,3-tricarboxylate <=> (Z)-But-2-ene-1,2,3-tricarboxylate + H2O (R04425, EC 4.2.1.99). Catalysed by aconitate hydratase A / 2-methylisocitrate dehydratase: Phep_0660.
  Oxaloacetate <=> L-Aspartate. L-Aspartate + 2-Oxoglutarate <=> Oxaloacetate + L-Glutamate (R00355, EC 2.6.1.1). Catalysed by aspartate aminotransferase: Phep_1507, Phep_2569.
  Coenzyme M 7-mercaptoheptanoylthreonine-phosphate heterodisulfide <=> Coenzyme B + Coenzyme M. Coenzyme M 7-mercaptoheptanoylthreonine-phosphate heterodisulfide + Dihydromethanophenazine <=> Coenzyme B + Coenzyme M + Methanophenazine (R04540, EC 1.8.98.1). Catalysed by heterodisulfide reductase subunit D: Phep_0746.
  Anthraniloyl-CoA <=> 2-Methylquinolin-4-ol. Anthraniloyl-CoA + 2 Malonyl-CoA <=> 2-Methylquinolin-4-ol + 3 CO2 + 3 CoA (R12049, EC 2.3.1.-). Catalysed by acyl carrier protein: Phep_1639, Phep_4192.
  Indoleglycerol phosphate <=> Indole. Indoleglycerol phosphate <=> Indole + D-Glyceraldehyde 3-phosphate (R02340, EC 4.2.1.20). Catalysed by tryptophan synthase alpha chain: Phep_3023; tryptophan synthase beta chain: Phep_3024.
  Acetate <=> Acetyl-CoA. ATP + Acetate + CoA <=> AMP + Diphosphate + Acetyl-CoA (R00235, EC 6.2.1.1). Catalysed by acetyl-CoA synthetase: Phep_3517.
  L-Gulonate <=> L-Gulono-1,4-lactone. L-Gulono-1,4-lactone + H2O <=> L-Gulonate (R02933, EC 3.1.1.17). Catalysed by gluconolactonase: Phep_3570.
  5,10-Methylenetetrahydrofolate <=> 5-Methyltetrahydrofolate. 5-Methyltetrahydrofolate + NAD+ <=> 5,10-Methylenetetrahydrofolate + NADH + H+ (R07168, EC 1.5.1.54). Catalysed by methylenetetrahydrofolate reductase (NADH): Phep_3800.
  2-Oxo-3-hydroxy-4-phosphobutanoate <=> O-Phospho-4-hydroxy-L-threonine. O-Phospho-4-hydroxy-L-threonine + 2-Oxoglutarate <=> 2-Oxo-3-hydroxy-4-phosphobutanoate + L-Glutamate (R05085, EC 2.6.1.52). Catalysed by phosphoserine aminotransferase: Phep_1857.
  3-Amino-2-oxopropyl phosphate <=> Pyridoxine phosphate. 3-Amino-2-oxopropyl phosphate + 1-Deoxy-D-xylulose 5-phosphate <=> Pyridoxine phosphate + Orthophosphate + 2 H2O (R05838, EC 2.6.99.2). Catalysed by pyridoxine 5-phosphate synthase: Phep_3677.
